Folate metabolism in Aeromonas veronii AER39
Subsystem of AGORA2 Aeromonas veronii AER39, a genome-scale metabolic model of Aeromonas veronii AER39, version 2.01. It holds 30 reactions and 37 genes.

1. 4-amino-4-deoxychorismate synthase (ADCS), EC 2.6.1.85
   chorismate + L-glutamine → 4-amino-4-deoxychorismate + L-glutamate  (cytosol)
   Genes: 1073382.3.72_22.peg or 1073382.3.930_21.peg
   MetaNetX MNXR30623

2. 4-aminobenzoate synthase (ADCL), EC 4.1.3.38
   4-amino-4-deoxychorismate → 4-Aminobenzoate + H+ + Pyruvate  (cytosol)
   Genes: 1073382.3.38.peg
   MetaNetX MNXR467

3. dihydropteroate synthase (DHPS), EC 2.5.1.15
   2-Amino-4-hydroxy-6-hydroxymethyl-7,8-dihydropteridine + 4-Aminobenzoate → Dihydropteroate + H2O  (cytosol)
   Genes: (WP_005338825.1 or HMPREF1167_RS14520) or WP_005337049.1
   MetaNetX MNXR1587

4. dihydrofolate synthase (DHFS), EC 6.3.2.12
   ATP + Dihydropteroate + L-glutamate → ADP + 7,8-Dihydrofolate + H+ + phosphate  (cytosol)
   Genes: 1073382.3.341_11_19.peg
   MetaNetX MNXR32670

5. dihydrofolate reductase (DHFOR2), EC 1.5.1.3
   7,8-Dihydrofolate + NADP+ ⇌ Folate + NADPH  (cytosol)
   Genes: HMPREF1167_RS17105 or HMPREF1167_RS05215
   MetaNetX MNXR2269

6. Dihydrofolate Reductase (DHFR), EC 1.5.1.3
   7,8-Dihydrofolate + H+ + NADPH ⇌ NADP+ + 5,6,7,8-Tetrahydrofolate  (cytosol)
   Genes: 1073382.3.1039_12.peg
   Rhea 15012; KEGG R00939; MetaNetX MNXR97401

7. 5-Formyltetrahydrofolate:L-glutamate N-formiminotransferase (5MTHFGLUNFT)
   5-formyltetrahydrofolate(2-) + L-glutamate ⇌ H+ + N-Formyl-L-glutamate + 5,6,7,8-Tetrahydrofolate  (cytosol)
   Genes: HMPREF1167_RS16855 or WP_005339692.1

8. TetrahydrofolateL-glutamate gamma-ligase (ADP-forming) (FPGS_tm), EC 6.3.2.17
   ATP + L-glutamate + 5,6,7,8-Tetrahydrofolate → ADP + H+ + phosphate + Tetrahydrofolyl-[Glu](2)  (cytosol)
   Genes: 1073382.3.341_11_19.peg
   MetaNetX MNXR82872

9. Formate-Tetrahydrofolate Ligase (FTHFL), EC 6.3.2.17
   ATP + Formate + 5,6,7,8-Tetrahydrofolate → 10-Formyltetrahydrofolate + ADP + phosphate  (cytosol)
   Genes: WP_005334414.1 or HMPREF1167_RS03240
   MetaNetX MNXR2319

10. Folylpolyglutamate Synthetase (10Fthf) (FPGS7), EC 6.3.2.17
   10-Formyltetrahydrofolate + ATP + 4 L-glutamate → 10-formyltetrahydrofolate-[Glu](5) + ADP + 3 H2O + H+ + phosphate  (cytosol)
   Genes: HMPREF1167_RS01725 and (WP_041202113.1 or HMPREF1167_RS01725)
   MetaNetX MNXR81305

11. formyltetrahydrofolate deformylase (FTHFD), EC 3.5.1.10
   10-Formyltetrahydrofolate + H2O → Formate + H+ + 5,6,7,8-Tetrahydrofolate  (cytosol)
   Genes: HMPREF1167_RS03090 or WP_005334346.1
   MetaNetX MNXR2317

12. Glutamate formiminotransferase (EC 2.1.2.5) @ Glutamate formyltransferase (GLUFORT)
   5-Formiminotetrahydrofolate + L-glutamate ⇌ N-Formimidoyl-L-glutamate + H+ + 5,6,7,8-Tetrahydrofolate  (cytosol)
   Genes: HMPREF1167_RS16855 or WP_005339692.1
   MetaNetX MNXR32839

13. Glycine Cleavage System (GLYCL), EC 2.1.2.10
   Glycine + NAD+ + 5,6,7,8-Tetrahydrofolate → CO2 + 5,10-Methylenetetrahydrofolate + NADH + Ammonium  (cytosol)
   Genes: WP_005335877.1 or (WP_005334117.1 or HMPREF1167_RS02570)
   MetaNetX MNXR83036

14. methylenetetrahydrofolate reductase NADPH2 (METFR), EC 1.5.1.20
   5-Methyltetrahydrofolate + NADP+ ⇌ 2 H+ + 5,10-Methylenetetrahydrofolate + NADPH  (cytosol)
   Genes: metF [WP_005340191.1] or HMPREF1167_RS18050
   MetaNetX MNXR3645

15. Methylenetetrahydrofolate Dehydrogenase (NADP) (MTHFD), EC 1.5.1.5
   5,10-Methylenetetrahydrofolate + NADP+ ⇌ 5,10-Methenyltetrahydrofolate + NADPH  (cytosol)
   Genes: HMPREF1167_RS10285 and HMPREF1167_RS10285
   Rhea 22815; KEGG R01220; MetaNetX MNXR101749

16. aminomethyltransferase (FOMETR)
   5-formyltetrahydrofolate(2-) + H+ ⇌ H2O + 5,10-Methenyltetrahydrofolate  (cytosol)
   Genes: HMPREF1167_RS02570 or WP_005334117.1
   MetaNetX MNXR2272

17. Methenyltetrahydrofolate Cyclohydrolase (MTHFC), EC 3.5.4.9
   H2O + 5,10-Methenyltetrahydrofolate ⇌ 10-Formyltetrahydrofolate + H+  (cytosol)
   Genes: (HMPREF1167_RS03240 or WP_005334414.1) or (HMPREF1167_RS10285 and HMPREF1167_RS10285)
   Rhea 23703; KEGG R01655; MetaNetX MNXR101748

18. rxn03005 (THFHL)
   N2-Formyl-N1-(5-phospho-D-ribosyl)glycinamide + 2 H+ + 5,6,7,8-Tetrahydrofolate ⇌ N1-(5-Phospho-D-ribosyl)glycinamide + H2O + 5,10-Methenyltetrahydrofolate  (cytosol)
   Genes: WP_005334117.1 or HMPREF1167_RS02570

19. dihydropteroate synthase (FOLD3), EC 2.5.1.15
   2-Amino-4-hydroxy-6-hydroxymethyl-7,8-dihydropteridine diphosphate + 4-Aminobenzoate → Dihydropteroate + Diphosphate  (cytosol)
   Genes: 1073382.3.2902.peg
   MetaNetX MNXR69004

20. alkaline phosphatase (Dihydroneopterin) (AKP1), EC 3.1.3.1
   7,8-dihydroneopterin 3-triphosphate(4-) + 3 H2O → Dihydroneopterin + 2 H+ + 3 phosphate  (cytosol)
   Genes: WP_005334067.1 or WP_005334065.1 or HMPREF1167_RS02425 or HMPREF1167_RS02420 or WP_005333876.1
   MetaNetX MNXR603

21. dihydroneopterin aldolase (DHNPA), EC 4.1.2.25
   Dihydroneopterin → 2-Amino-4-hydroxy-6-hydroxymethyl-7,8-dihydropteridine + glycolaldehyde  (cytosol)
   Genes: 1073382.3.1539_7.peg
   MetaNetX MNXR1567

22. 2-amino-4-hydroxy-6-hydroxymethyldihydropteridine diphosphokinase (HPPK), EC 2.7.6.3
   2-Amino-4-hydroxy-6-hydroxymethyl-7,8-dihydropteridine + ATP → 2-Amino-4-hydroxy-6-hydroxymethyl-7,8-dihydropteridine diphosphate + AMP + H+  (cytosol)
   Genes: 1073382.3.1276.peg or 1073382.3.1540.peg
   MetaNetX MNXR55638

23. Meso-diaminopimelate D-dehydrogenase (DAPMDH), EC 1.4.1.16
   meso-2,6-Diaminoheptanedioate + H2O + NADP+ ⇌ H+ + L-2-Amino-6-oxopimelate + NADPH + Ammonium  (cytosol)
   Genes: 1073382.3.1677.peg
   MetaNetX MNXR93769

24. Dihydroneopterin triphosphate pyrophosphatase (DNTPPA), EC 3.6.1.-
   7,8-dihydroneopterin 3-triphosphate(4-) + H2O → Dihydroneopterin monophosphate + H+ + Diphosphate  (cytosol)
   MetaNetX MNXR1717

25. Dihydroneopterin monophosphate dephosphorylase (DNMPPA), EC 3.6.1.-
   Dihydroneopterin monophosphate + H2O → Dihydroneopterin + phosphate  (cytosol)
   MetaNetX MNXR1716

26. 5-Formethyltetrahydrofolate Cyclo-Ligase (FTHFCL), EC 6.3.3.2
   5-formyltetrahydrofolate(2-) + ATP → ADP + 5,10-Methenyltetrahydrofolate + phosphate  (cytosol)
   Genes: HMPREF1167_RS11605 or WP_005337635.1
   Rhea 10491; KEGG R02301; MetaNetX MNXR99668

27. GTP 7, 8-8, 9-Dihydrolase (r0120), EC 3.5.4.16
   GTP + H2O → Formamidopyrimidine nucleoside triphosphate  (cytosol)
   Genes: HMPREF1167_RS03255
   MetaNetX MNXR2834

28. Formamidopyrimidine Nucleoside Triphosphate 7, 8-8, 9-Dihydrolase (r0775), EC 3.5.4.16
   Formamidopyrimidine nucleoside triphosphate + H2O → 2,5-Diaminopyrimidine nucleoside triphosphate + Formate + H+  (cytosol)
   Genes: HMPREF1167_RS03255
   MetaNetX MNXR85297

29. GTP 7, 8-8, 9-Dihydrolase (r0777), EC 3.5.4.16
   2,5-Diaminopyrimidine nucleoside triphosphate → 2,5-Diamino-6-(5-triphosphoryl-3,4-trihydroxy-2-oxopentyl)- amino-4-oxopyrimidine  (cytosol)
   Genes: HMPREF1167_RS03255
   MetaNetX MNXR74388

30. 2-Amino-4-Hydroxy-6- (Erythro-1, 2, 3-Trihydroxypropyl) Dihydropteridine Triphosphate 7, 8-8, 9-Dihydrolase (r0708), EC 3.5.4.16
   7,8-dihydroneopterin 3-triphosphate(4-) + H2O → 2,5-Diamino-6-(5-triphosphoryl-3,4-trihydroxy-2-oxopentyl)- amino-4-oxopyrimidine  (cytosol)
   Genes: HMPREF1167_RS03255
   MetaNetX MNXR74304

Genes: HMPREF1167_RS16855, WP_005339692.1, 1073382.3.38.peg, 1073382.3.72_22.peg, 1073382.3.930_21.peg, WP_005334067.1, WP_005334065.1, HMPREF1167_RS02425, HMPREF1167_RS02420, WP_005333876.1, 1073382.3.1677.peg, HMPREF1167_RS17105, HMPREF1167_RS05215, 1073382.3.1039_12.peg, 1073382.3.341_11_19.peg, 1073382.3.1539_7.peg, WP_005338825.1, HMPREF1167_RS14520, WP_005337049.1, 1073382.3.2902.peg, HMPREF1167_RS02570, WP_005334117.1, HMPREF1167_RS01725, WP_041202113.1, HMPREF1167_RS11605, WP_005337635.1, HMPREF1167_RS03090, WP_005334346.1, WP_005334414.1, HMPREF1167_RS03240, WP_005335877.1, 1073382.3.1276.peg, 1073382.3.1540.peg, metF, HMPREF1167_RS18050, HMPREF1167_RS10285, HMPREF1167_RS03255